AGORA2 Streptococcus pneumoniae 2071247: Starch and sucrose metabolism
Organism: Streptococcus pneumoniae 2071247
20 reactions and 7 genes.

1. Amylomaltase (maltotriose), EC 2.4.1.25
   Maltose + maltotriose → D-glucose + Maltotetraose  (cytosol)
   Genes: AMCSP15_RS13040

2. beta-glucosidase (methyl-alpha-D-glucoside), EC 3.2.1.21
   H2O + alpha-Methyl-D-glucoside ⇌ D-glucose + methanol  (cytosol)
   Genes: AMCSP15_RS12535

3. beta-glucosidase, EC 3.2.1.21
   H2O + beta-Methylglucoside ⇌ D-glucose + methanol  (cytosol)
   Genes: AMCSP15_RS12535

4. Amylomaltase (maltotetraose), EC 2.4.1.25
   Maltose + Maltotetraose → D-glucose + maltopentaose  (cytosol)
   Genes: AMCSP15_RS13040

5. Amylomaltase (maltopentaose), EC 2.4.1.25
   Maltose + maltopentaose → D-glucose + Maltohexaose  (cytosol)
   Genes: AMCSP15_RS13040

6. Amylomaltase (maltohexaose), EC 2.4.1.25
   Maltose + Maltohexaose → D-glucose + maltoheptaose  (cytosol)
   Genes: AMCSP15_RS13040

7. Maltodextrin phosphorylase (maltoheptaose), EC 2.4.1.1
   maltoheptaose + phosphate ⇌ D-Glucose 1-phosphate + Maltohexaose  (cytosol)
   Genes: AMCSP15_RS13035

8. Maltodextrin phosphorylase (maltopentaose), EC 2.4.1.1
   maltopentaose + phosphate ⇌ D-Glucose 1-phosphate + Maltotetraose  (cytosol)
   Genes: AMCSP15_RS13035

9. Maltodextrin phosphorylase (maltohexaose), EC 2.4.1.1
   Maltohexaose + phosphate ⇌ D-Glucose 1-phosphate + maltopentaose  (cytosol)
   Genes: AMCSP15_RS13035

10. Alpha-Amylase, Extracellular (Glygn2 -> Glygn4)
   glycogen, structure 2 (glycogenin-1,6-{7[1,4-Glc], 4[1,4-Glc]}) + 8 H2O → 8 D-glucose + glycogen, structure 4 (glycogenin-1,6-{2[1,4-Glc], [1,4-Glc]})  (extracellular space)

11. Oligo-1, 6-Glucosidase (Glygn4 -> Glygn5), Extracellular
   glycogen, structure 4 (glycogenin-1,6-{2[1,4-Glc], [1,4-Glc]}) + H2O → D-glucose + glycogen, structure 5 (glycogenin-2[1,4-Glc])  (extracellular space)

12. Glucoamylase, Extracellular (Glygn5 -> Malt)
   glycogen, structure 5 (glycogenin-2[1,4-Glc]) + H2O → Tyr-194 of apo-glycogenin protein (primer for glycogen synthesis) + Maltose  (extracellular space)

13. 1,4-beta-D-Glucan glucohydrolase, EC 3.2.1.21
   cellobiose + H2O → 2 D-glucose  (cytosol)
   Genes: AMCSP15_RS12535

14. beta-fructofuranosidase, EC 3.2.1.26
   H2O + Sucrose 6-phosphate → D-Fructose + D-Glucose 6-phosphate  (cytosol)

15. glycogen synthase (ADPGlc), EC 2.4.1.21
   ADP alpha-D-glucoside(2-) → ADP + Glycogen + H+  (cytosol)
   Genes: AMCSP15_RS09235

16. glycogen phosphorylase
   Glycogen + phosphate → D-Glucose 1-phosphate  (cytosol)
   Genes: AMCSP15_RS13035

17. Alpha-Glucosidase, EC 3.2.1.20
   H2O + Maltose → 2 D-glucose  (cytosol)
   Genes: AMCSP15_RS05015

18. maltose-6-phosphate hydrolase, EC 3.2.1.122
   H2O + Maltose 6-phosphate → D-Glucose 6-phosphate + D-glucose  (cytosol)

19. maltose O-acetyltransferase, EC 2.3.1.79
   Acetyl-CoA + Maltose ⇌ Acetyl-maltose + CoA  (cytosol)
   Genes: AMCSP15_RS03980

20. trehalose-6-phosphate hydrolase, EC 3.2.1.93
   H2O + alpha,alpha-Trehalose 6-phosphate → D-Glucose 6-phosphate + D-glucose  (cytosol)
   Genes: AMCSP15_RS11795